# Protein export - Campylobacter jejuni subsp. jejuni 00-2544
KEGG pathway cjen03060
Organism: Campylobacter jejuni subsp. jejuni 00-2544 (Prokaryotes > Bacteria > Campylobacterota > Campylobacter)
Projected from a reference pathway through KEGG orthologs, so not all of it need apply to this organism.
Class: Genetic Information Processing > Folding, sorting and degradation

Genes:
- N755_01717: preprotein translocase subunit SecY [K03076]
- N755_02015: preprotein translocase subunit SecE [K03073]
- N755_00272: preprotein translocase subunit SecG [K03075]
- N755_01097: preprotein translocase subunit SecD [K03072]
- secF (N755_01096): preprotein translocase subunit SecF [K03074]
- N755_01098: preprotein translocase subunit YajC [K03210]
- N755_00968: insertase [K03217]
- N755_00952: preprotein translocase subunit SecA [K03070; EC 7.4.2.8]
- N755_00736: signal recognition particle [K03106; EC 3.6.5.4]
- N755_01206: cell division protein FtsY [K03110]
- N755_01176: preprotein translocase subunit TatA [K03116]
- N755_00612: preprotein translocase subunit TatB [K03117]
- N755_00611: preprotein translocase subunit TatC [K03118]
- N755_00872: signal peptidase [K03100; EC 3.4.21.89]
- N755_00394: peptidase A8 [K03101; EC 3.4.23.36]
